# Biotin metabolism - Erwinia amylovora CFBP1430
KEGG pathway eam00780
Organism: Erwinia amylovora CFBP1430 (Prokaryotes > Bacteria > Enterobacteria > Erwinia)
Genes are placed on KEGG's reference pathway by orthology. The organism may not use every step.
Class: Metabolism > Metabolism of cofactors and vitamins

[Biotin biosynthesis, pimeloyl-ACP/CoA => biotin (module M00123, complete in this genome)]
1) Pimeloyl-[acyl-carrier protein] => 8-Amino-7-oxononanoate. Pimeloyl-[acyl-carrier protein] + L-Alanine <=> 8-Amino-7-oxononanoate + Acyl-carrier protein + CO2 (R10124, EC 2.3.1.47). Catalysed by 8-amino-7-oxononanoate synthase: bioF (EAMY_1207).
2) New starting compound: Pimeloyl-CoA => 8-Amino-7-oxononanoate. Pimeloyl-CoA + L-Alanine <=> 8-Amino-7-oxononanoate + CoA + CO2 (R03210, EC 2.3.1.47). Catalysed by 8-amino-7-oxononanoate synthase: bioF.
3) 8-Amino-7-oxononanoate => 7,8-Diaminononanoate. S-Adenosyl-L-methionine + 8-Amino-7-oxononanoate <=> S-Adenosyl-4-methylthio-2-oxobutanoate + 7,8-Diaminononanoate (R03231, EC 2.6.1.62). Catalysed by adenosylmethionine---8-amino-7-oxononanoate aminotransferase: bioA (EAMY_1205).
4) 7,8-Diaminononanoate => Dethiobiotin. ATP + 7,8-Diaminononanoate + CO2 <=> ADP + Orthophosphate + Dethiobiotin (R03182, EC 6.3.3.3). Catalysed by dethiobiotin synthetase: ynfK (EAMY_1742), bioD (EAMY_1209).
5) Dethiobiotin => Biotin. Dethiobiotin + Sulfur donor + 2 S-Adenosyl-L-methionine + 2 e- + 2 H+ <=> Biotin + 2 L-Methionine + 2 5'-Deoxyadenosine (R01078, EC 2.8.1.6). Catalysed by biotin synthase: bioB (EAMY_1206).

[Pimeloyl-ACP biosynthesis, BioC-BioH pathway, malonyl-ACP => pimeloyl-ACP (module M00572, partly present)]
1) Malonyl-[acyl-carrier protein] => Malonyl-[acp] methyl ester. S-Adenosyl-L-methionine + Malonyl-[acyl-carrier protein] <=> S-Adenosyl-L-homocysteine + Malonyl-[acp] methyl ester (R09543, EC 2.1.1.197). Catalysed by malonyl-CoA O-methyltransferase: bioC (EAMY_1208).
2) Malonyl-[acp] methyl ester => 3-Ketoglutaryl-[acp] methyl ester. Malonyl-[acp] methyl ester + Malonyl-[acyl-carrier protein] <=> 3-Ketoglutaryl-[acp] methyl ester + CO2 + Acyl-carrier protein (R10115, EC 2.3.1.179, 2.3.1.41). Catalysed by 3-oxoacyl-[acyl-carrier-protein] synthase I: fabB (EAMY_2423); 3-oxoacyl-[acyl-carrier-protein] synthase II: fabF (EAMY_1476).
3) 3-Ketoglutaryl-[acp] methyl ester => 3-Hydroxyglutaryl-[acp] methyl ester. 3-Ketoglutaryl-[acp] methyl ester + NADPH + H+ <=> 3-Hydroxyglutaryl-[acp] methyl ester + NADP+ (R10116, EC 1.1.1.100). Catalysed by 3-oxoacyl-[acyl-carrier protein] reductase: fabG (EAMY_1474).
4) 3-Hydroxyglutaryl-[acp] methyl ester => Enoylglutaryl-[acp] methyl ester. 3-Hydroxyglutaryl-[acp] methyl ester <=> Enoylglutaryl-[acp] methyl ester + H2O (R10117, EC 4.2.1.59). Catalysed by 3-hydroxyacyl-[acyl-carrier-protein] dehydratase: fabZ (EAMY_2748).
5) Enoylglutaryl-[acp] methyl ester => Glutaryl-[acp] methyl ester. Reaction R10118. No gene is listed for this step.
6) Glutaryl-[acp] methyl ester => 3-Ketopimeloyl-[acp] methyl ester. Glutaryl-[acp] methyl ester + Malonyl-[acyl-carrier protein] <=> 3-Ketopimeloyl-[acp] methyl ester + CO2 + Acyl-carrier protein (R10119, EC 2.3.1.179, 2.3.1.41). Catalysed by 3-oxoacyl-[acyl-carrier-protein] synthase I: fabB; 3-oxoacyl-[acyl-carrier-protein] synthase II: fabF.
7) 3-Ketopimeloyl-[acp] methyl ester => 3-Hydroxypimeloyl-[acp] methyl ester. 3-Ketopimeloyl-[acp] methyl ester + NADPH + H+ <=> 3-Hydroxypimeloyl-[acp] methyl ester + NADP+ (R10120, EC 1.1.1.100). Catalysed by 3-oxoacyl-[acyl-carrier protein] reductase: fabG.
8) 3-Hydroxypimeloyl-[acp] methyl ester => Enoylpimeloyl-[acp] methyl ester. 3-Hydroxypimeloyl-[acp] methyl ester <=> Enoylpimeloyl-[acp] methyl ester + H2O (R10121, EC 4.2.1.59). Catalysed by 3-hydroxyacyl-[acyl-carrier-protein] dehydratase: fabZ.
9) Enoylpimeloyl-[acp] methyl ester => Pimeloyl-[acyl-carrier protein] methyl ester. Reaction R10122. No gene is listed for this step.
10) Pimeloyl-[acyl-carrier protein] methyl ester => Pimeloyl-[acyl-carrier protein]. Pimeloyl-[acyl-carrier protein] methyl ester + H2O <=> Pimeloyl-[acyl-carrier protein] + Methanol (R09725, EC 3.1.1.85). Catalysed by pimeloyl-[acyl-carrier protein] methyl ester esterase: bioH (EAMY_3451).

[Further reactions]
* 8-Amino-7-(carboxyamino)nonanoate => Dethiobiotin. 8-Amino-7-(carboxyamino)nonanoate + ATP <=> Dethiobiotin + ADP + Orthophosphate (R12934, EC 6.3.3.3). Catalysed by dethiobiotin synthetase: ynfK, bioD.
* Biotin => Biotinyl-5'-AMP. ATP + Biotin <=> Diphosphate + Biotinyl-5'-AMP (R01074, EC 6.3.4.15). Catalysed by BirA family transcriptional regulator, biotin operon repressor / biotin---[acetyl-CoA-carboxylase] ligase: birA (EAMY_0229).
* Biotinyl-5'-AMP => Holo-[carboxylase]. Biotinyl-5'-AMP + Apo-[carboxylase] <=> AMP + Holo-[carboxylase] (R05145, EC 6.3.4.15). Catalysed by BirA family transcriptional regulator, biotin operon repressor / biotin---[acetyl-CoA-carboxylase] ligase: birA.
* Biotin sulfoxide => Biotin. Biotin sulfoxide + NADPH + H+ <=> Biotin + NADP+ + H2O (R10127, EC 1.-.-.-). Catalysed by biotin/methionine sulfoxide reductase: bisC3 (EAMY_0668).

[Modules complete in this genome]
* Biotin biosynthesis, pimeloyl-ACP/CoA => biotin (M00123)
